SRR9275332.asm1 (Gibbons-Lab/2021_microbiome_course_data): Folate biosynthesis
Organism: an organism or community that the file does not name
5 reactions and 3 genes.
The model file names no subsystems; reactions are grouped by the subsystem or pathway that their identifiers have in BiGG, VMH, KEGG or MetaCyc, so a group may be only a fragment of its pathway.

reaction | equation | compartment | EC | gene rule | PMID
Dihydrofolate:NAD+ oxidoreductase | Folate + H+ + NADH → 7,8-Dihydrofolate + NAD+ | cytosol | 1.5.1.3 | k141_54_17 | -
Dihydroneopterin aldolase | Dihydroneopterin → 2 Amino 4 hydroxy 6 hydroxymethyl 7 8 dihydropteridine + Glycolaldehyde | cytosol | - | k141_46_47 | -
Dihydropteroate synthase | 2 Amino 4 hydroxy 6 hydroxymethyl 7 8 dihydropteridine + 4-Aminobenzoate → Dihydropteroate + H2O | cytosol | - | k141_46_48 | -
5,6,7,8-Tetrahydrofolate:NAD+ oxidoreductase | Folate + 2 H+ + 2 NADH → 2 NAD+ + 5,6,7,8-Tetrahydrofolate | cytosol | 1.5.1.3 | k141_54_17 | -
5,6,7,8-Tetrahydrofolate:NADP+ oxidoreductase | Folate + 2 H+ + 2 NADPH → 2 NADP+ + 5,6,7,8-Tetrahydrofolate | cytosol | 1.5.1.3 | k141_54_17 | -

Genes: k141_54_17, k141_46_47, k141_46_48